One subsystem of pseudomodel (karthik1290/Metrec), a genome-scale metabolic model of Pseudomonas aeruginosa PAO1: 3 reactions and 10 genes.

reaction | equation | compartment | EC | gene rule | PMID
glutamine synthetase | Ammonium + L-Glutamate + ATP => H+ + ADP + Phosphate + L-Glutamine | cytoplasm or cytosol | 6.3.1.2 | glnA [PA5119] or spuB [PA0298] or PA5508 or spuI [PA0296] or PA3356 or PA2040 or PA5522 | -
glutamate synthase (NADPH) | H+ + 2-Oxoglutarate + Nicotinamide adenine dinucleotide phosphate - reduced + L-Glutamine => 2 L-Glutamate + Nicotinamide adenine dinucleotide phosphate | cytoplasm or cytosol | 1.4.1.13 | gltB [PA5036] or gltD [PA5035] | -
glutamate dehydrogenase (NADP) | H2O + L-Glutamate + Nicotinamide adenine dinucleotide phosphate <=> H+ + Ammonium + 2-Oxoglutarate + Nicotinamide adenine dinucleotide phosphate - reduced | cytoplasm or cytosol | 1.4.1.4 | gdhA [PA4588] | -

Subsystem: Glutamate and Glutamine Biosynthesis